Gut microbiome atlas model msp_0568: Reactions with no subsystem (part 1 of 3)
Organism: Prevotella sp. CAG:1124 (metagenomic species pangenome msp_0568)
470 reactions.

1. 4-(4-Deoxy-beta-D-gluc-4-enuronosyl)-D-galacturonate lyase (rxn00047), EC 4.2.2.6
   4-(4-Deoxy-beta-D-gluc-4-enuronosyl)-D-galacturonate → 2 5-Dehydro-4-deoxy-D-glucuronate  (cytosol)

2. CoA:NAD+ oxidoreductase (rxn00067), EC 1.8.1.14
   NADH + H+ + CoA-disulfide → NAD + 2 CoA  (cytosol)

3. Triphosphate phosphohydrolase (rxn00106), EC 3.6.1.25, 3.6.1.1
   Phosphate + PPi → H2O + Triphosphate  (cytosol)

4. ATP:polyphosphate phosphotransferase (rxn00104), EC 2.7.4.1
   ADP + H+ + Triphosphate → ATP + PPi  (cytosol)

5. adenylate kinase (Inorganic triphosphate) (rxn10052), EC 2.7.4.3
   AMP + H+ + Triphosphate ⇌ ADP + PPi  (cytosol)

6. Adenosine 3',5'-bisphosphate 3'(2')-phosphohydrolase (rxn00137), EC 3.1.3.7
   H2O + Adenosine 3-5-bisphosphate → Phosphate + AMP + H+  (cytosol)

7. S-Adenosyl-L-homocysteine aminohydrolase (rxn00142), EC 3.5.4.28
   NH3 + S-Inosyl-L-homocysteine → H2O + S-Adenosyl-homocysteine + H+  (cytosol)

8. uroporphyrinogen methyltransferase (rxn09557), EC 2.1.1.107
   2 S-Adenosyl-L-methionine + UroporphyrinogenIII ⇌ 2 S-Adenosyl-homocysteine + 4 H+ + Sirohydrochlorin  (cytosol)

9. sirohydrochlorin ferrochelatase (rxn12221)
   Fe2+ + Sirohydrochlorin ⇌ 2 H+ + Siroheme  (cytosol)

10. Biomass_Bacteria
   54.613 H2O + 59.98 ATP + 0.001787 NAD + 4.5e-05 NADH + 0.000335 NADPH + 0.000112 NADP + 0.000168 CoA + 0.01128 NH3 + 0.000223 FAD + 0.000223 Pyridoxal phosphate + 0.000223 S-Adenosyl-L-methionine + 0.000279 Acetyl-CoA + 0.2557 L-Glutamate + 0.000223 Heme + 0.003008 Mn2+ + 0.5953 Glycine + 0.003008 Zn2+ + 0.4991 L-Alanine + 0.2091 GTP + 0.3334 L-Lysine + 0.2342 L-Aspartate + 0.000223 GSH + 0.00376 Sulfate + 0.2874 L-Arginine + 0.1298 CTP + 0.2557 L-Glutamine + 0.2097 L-Serine + 0.000223 TPP + 0.003008 Cu2+ + 0.1493 L-Methionine + 0.1401 UTP + 0.004512 Ca2+ + 0.05523 L-Tryptophan + 0.18 L-Phenylalanine + 0.134 L-Tyrosine + 3.1e-05 Malonyl-CoA + 9.8e-05 Succinyl-CoA + 0.08899 L-Cysteine + 0.000223 Tetrahydrofolate + 0.004512 Cl- + 0.4378 L-Leucine + 0.02481 dATP + 0.03327 Putrescine + 0.0921 L-Histidine + 0.000223 5-10-Methylenetetrahydrofolate + 0.2148 L-Proline + 0.2342 L-Asparagine + 0.003008 Co2+ + 0.4119 L-Valine + 0.2465 L-Threonine + 0.000223 10-Formyltetrahydrofolate + 0.000223 Chorismate + 0.000223 Riboflavin + 0.02561 dGTP + 0.007519 Mg + 0.006744 Spermidine + 0.2823 L-Isoleucine + 0.000223 5-Methyltetrahydrofolate + 0.02561 dCTP + 0.02481 TTP + 0.000223 Siroheme + 5.5e-05 Bactoprenyl diphosphate + 0.006767 Fe2+ + 0.006767 fe3 + 0.001345 two linked disacharide tripeptide murein units (uncrosslinked, middle of chain) + 0.000605 two disacharide linked murein units, tripeptide crosslinked tetrapeptide (A2pm->D-ala) (middle of chain) + 0.005381 two linked disacharide tetrapeptide murein units (uncrosslinked, middle of chain) + 0.005448 two disacharide linked murein units, tetrapeptide corsslinked tetrapeptide (A2pm->D-ala) (middle of chain) + 0.000673 three disacharide linked murein units (tetrapeptide crosslinked tetrapeptide (A2pm->D-ala) & tetrapeptide corsslinked tetrapeptide (A2pm->D-ala)) (middle of chain) → 59.81 ADP + 58.8062 Phosphate + 0.7498 PPi + 59.81 H+ + Biomass  (cytosol)

11. Acetamide amidohydrolase (rxn00231), EC 3.5.1.4
   H2O + Acetamide → NH3 + Acetate  (cytosol)

12. D-Mannose-6-phosphate ketol-isomerase (rxn00559), EC 5.3.1.8
   D-mannose-6-phosphate ⇌ D-fructose-6-phosphate  (cytosol)

13. Pyrophosphate:D-fructose-6-phosphate 1-phosphotransferase (rxn00551), EC 2.7.1.90
   PPi + D-fructose-6-phosphate → Phosphate + H+ + D-fructose-1,6-bisphosphate  (cytosol)

14. CTP:D-fructose-6-phosphate 1-phosphotransferase (rxn00554), EC 2.7.1.11
   CTP + D-fructose-6-phosphate → CDP + D-fructose-1,6-bisphosphate  (cytosol)

15. CTP:pyruvate O2-phosphotransferase (rxn00411), EC 2.7.1.40
   Phosphoenolpyruvate + CDP → Pyruvate + CTP  (cytosol)

16. Cystathionine L-homocysteine-lyase (deaminating) (rxn00950), EC 4.4.1.8
   H2O + Cystathionine ⇌ NH3 + Pyruvate + Homocysteine  (cytosol)

17. 2-Acetolactate pyruvate-lyase (carboxylating) (rxn02185), EC 2.2.1.6
   TPP + ALCTT ⇌ Pyruvate + 2-Hydroxyethyl-ThPP  (cytosol)

18. rxn05938, EC 1.2.7.1
   CoA + Pyruvate + Oxidizedferredoxin → CO2 + Acetyl-CoA + H+ + Reducedferredoxin  (cytosol)

19. Acetyl-CoA:maltose O-acetyltransferase (rxn01133), EC 2.3.1.79
   Acetyl-CoA + Maltose → CoA + Acetyl-maltose  (cytosol)

20. Acetyl-CoA:kanamycin-B N6'-acetyltransferase (rxn01379), EC 2.3.1.82
   Acetyl-CoA + Bekanamycin → CoA + H+ + N6'-Acetylkanamycin-B  (cytosol)

21. Acetyl-CoA:chloramphenicol O3-acetyltransferase (rxn02199), EC 2.3.1.28
   Acetyl-CoA + Chloramphenicol → CoA + Chloramphenicol 3-acetate  (cytosol)

22. Acyl-CoA:beta-D-galactoside 6-acetyltransferase (rxn06190), EC 2.3.1.18
   Acetyl-CoA + beta-D-Galactoside → CoA + 6-Acetyl-beta-D-galactoside  (cytosol)

23. Acetyl-CoA:carbon-dioxide ligase (ADP-forming) (rxn06673), EC 6.4.1.2
   Acetyl-CoA + Carboxybiotin-carboxyl-carrier protein → Malonyl-CoA + Holo-[carboxylase]  (cytosol)

24. biotin-carboxyl-carrier-protein:carbon-dioxide ligase (ADP-forming) (rxn06672), EC 6.3.4.14
   ATP + H2CO3 + Holo-[carboxylase] ⇌ ADP + Phosphate + H+ + Carboxybiotin-carboxyl-carrier protein  (cytosol)

25. D-glucose O-acetyltransferase (rxn08607), EC 2.3.1.79
   Acetyl-CoA + D-Glucose → CoA + 6-Acetyl-D-glucose  (cytosol)

26. Spermidine acetyltransferase (N8) (rxn09265), EC 2.3.1.57
   Acetyl-CoA + Spermidine → CoA + H+ + N8-Acetylspermidine  (cytosol)

27. Spermidine acetyltransferase (spermine) (rxn09949), EC 2.3.1.57
   2 Acetyl-CoA + Spermine → 2 CoA + 2 H+ + N1,N12-Diacetylspermine  (cytosol)

28. Acetyl-CoA:histone acetyltransferase (rxn11984), EC 2.3.1.48
   Acetyl-CoA + Histone-L-lysine → CoA + Acetylhistone  (cytosol)

29. acetyl-CoA:phosphinothricin N-acetyltransferase (rxn14279), EC 2.3.1.183
   Acetyl-CoA + Phosphinothricin ⇌ CoA + N-Acetylphinothricin  (cytosol)

30. L-Glutamate:ferredoxin oxidoreductase (transaminating) (rxn05760), EC 1.4.7.1
   2 L-Glutamate + Oxidizedferredoxin ⇌ 2-Oxoglutarate + L-Glutamine + 2 H+ + Reducedferredoxin  (cytosol)

31. 4-Hydroxy-L-glutamate:2-oxoglutarate aminotransferase (rxn02339), EC 2.6.1.23, 2.6.1.1
   2-Oxoglutarate + 4-Hydroxy-L-glutamate ⇌ L-Glutamate + 4-Hydroxy-2-oxoglutarate  (cytosol)

32. 10-Formyltetrahydrofolate:L-glutamate ligase (ADP-forming) (rxn01210), EC 6.3.2.12, 6.3.2.17
   ATP + L-Glutamate + 10-Formyltetrahydrofolate → ADP + Phosphate + H+ + 10-Formyl-THF-L-glutamate  (cytosol)

33. 10-Formyltetrahydrofolyl L-glutamate:L-glutamate gamma-ligase (rxn06882), EC 6.3.2.17
   ATP + L-Glutamate + 10-Formyl-THF-L-glutamate → ADP + Phosphate + H+ + 10-Formyl-THF-polyglutamate  (cytosol)

34. 2-oxoglutarate synthase (rev) (rxn05939), EC 1.2.7.3
   CO2 + H+ + Succinyl-CoA + Reducedferredoxin ⇌ CoA + 2-Oxoglutarate + Oxidizedferredoxin  (cytosol)

35. rxn11732, EC 1.1.1.95
   NADH + 2-Oxoglutarate + H+ → NAD + 2-Hydroxyglutarate  (cytosol)

36. Reduced ferredoxin:H+ oxidoreductase (rxn05759), EC 1.12.7.2
   2 Oxidizedferredoxin + H2 → 2 H+ + 2 Reducedferredoxin  (cytosol)

37. 2-oxobutanoate:ferredoxin 2-oxidoreductase (CoA-propionylating) (rxn05940), EC 1.2.7.1, 1.2.7.2
   CoA + 2-Oxobutyrate + Oxidizedferredoxin ⇌ CO2 + H+ + Propionyl-CoA + Reducedferredoxin  (cytosol)

38. 3-(indol-3-yl)pyruvate:ferredoxin oxidoreductase (rxn07193), EC 1.2.7.8
   CO2 + H+ + S-2-(Indol-3-yl)acetyl-CoA + Reducedferredoxin → CoA + Indolepyruvate + Oxidizedferredoxin  (cytosol)

39. PDH2 (rxn10951), EC 1.2.7.1
   CoA + Pyruvate + FMN + H+ → CO2 + Acetyl-CoA + FMNH2  (cytosol)

40. TMDSf (rxn11007), EC 2.1.1.45
   5-10-Methylenetetrahydrofolate + dUMP + FMNH2 ⇌ FMN + Tetrahydrofolate + dTMP  (cytosol)

41. 5,6,7,8-Tetrahydrofolate:NAD+ oxidoreductase (rxn00685), EC 1.5.1.3
   NAD + Tetrahydrofolate → NADH + 3 H+ + Folate  (cytosol)

42. 5,6,7,8-Tetrahydrofolate:NADP+ oxidoreductase (rxn00687), EC 1.5.1.3
   NADP + Tetrahydrofolate → NADPH + 3 H+ + Folate  (cytosol)

43. glycine-cleavage system (lipoamide) irreversible, mitochondrial (rxn09498), EC 2.1.2.10
   Tetrahydrofolate + S-aminomethyldihydrolipoamide ⇌ NH3 + 5-10-Methylenetetrahydrofolate + Dihydrolipoamide  (cytosol)

44. 5-Methyltetrahyfrofolate:(acceptor) oxidoreductase (rxn00909), EC 1.5.1.20, 1.7.99.5
   5-10-Methylenetetrahydrofolate + FADH2 ⇌ FAD + 5-Methyltetrahydrofolate  (cytosol)

45. Dihydrolipoamide:NAD+ oxidoreductase (rxn01241), EC 1.8.1.4
   NAD + Dihydrolipoamide ⇌ NADH + H+ + Lipoamide  (cytosol)

46. glycine-cleavage complex (lipoamide), mitochondrial (rxn09499), EC 1.4.4.2
   Glycine + H+ + Lipoamide ⇌ CO2 + S-aminomethyldihydrolipoamide  (cytosol)

47. rxn90004, EC 2.7.1.40
   Pyruvate + dCTP ⇌ Phosphoenolpyruvate + dCDP  (cytosol)

48. UTP:pyruvate O2-phosphotransferase (rxn00460), EC 2.7.1.40
   UDP + Phosphoenolpyruvate → Pyruvate + UTP  (cytosol)

49. rxn90005, EC 2.7.1.40
   Pyruvate + TTP ⇌ Phosphoenolpyruvate + dTDP  (cytosol)

50. ITP:pyruvate O2-phosphotransferase (rxn00517), EC 2.7.1.40
   Phosphoenolpyruvate + IDP → Pyruvate + ITP  (cytosol)

51. ITP:D-fructose-6-phosphate 1-phosphotransferase (rxn00557), EC 2.7.1.11
   ITP + D-fructose-6-phosphate → IDP + D-fructose-1,6-bisphosphate  (cytosol)

52. adentylate kinase (ITP) (rxn08067), EC 2.7.4.3
   AMP + ITP ⇌ ADP + IDP  (cytosol)

53. ITP:Sedoheptulose 7-phosphate 1-phosphotransferase (rxn01348), EC 2.7.1.11
   ITP + Sedoheptulose7-phosphate → IDP + Sedoheptulose 1,7-bisphosphate  (cytosol)

54. UTP:D-fructose-6-phosphate 1-phosphotransferase (rxn00556), EC 2.7.1.11
   UTP + D-fructose-6-phosphate → UDP + D-fructose-1,6-bisphosphate  (cytosol)

55. UTP:1-phospho-alpha-D-glucuronate uridylyltransferase (rxn01006), EC 2.7.7.44
   UTP + D-Glucuronate 1-phosphate ⇌ PPi + UDPglucuronate  (cytosol)

56. alpha-D-glucuronate:N-acetyl-beta-D-galactosaminyl-(1->4)-beta-D- (rxn07241), EC 2.4.1.226
   UDPglucuronate + N-Acetyl-beta-D-galactosaminyl-(1->4)-beta-D- glucuronosylproteoglycan ⇌ UDP + beta-D-Glucuronosyl-(1->3)-N-acetyl-beta-D-galactosaminyl-(1->4)- beta-D-glucuronosylproteoglycan  (cytosol)

57. UDP-D-glucuronate pyrophosphohydrolase (periplasm) (rxn09355), EC 3.6.1.45
   H2O + UDPglucuronate → UMP + D-Glucuronate 1-phosphate  (cytosol)

58. UDPMurAc(oyl-L-Ala-D-gamma-Glu-L-Lys-D-Ala-D-Ala):undecaprenyl- (rxn03902), EC 2.7.8.13
   Undecaprenylphosphate + UDP-N-acetylmuramoyl-L-alanyl-D-glutamyl-L-lysyl-D-alanyl-D-alanine ⇌ UMP + N-acetylmuramoyl-L-alanyl-D-glutamyl-L-lysyl-D-alanyl-D-alanine-diphosphoundecaprenol  (cytosol)

59. UDP-N-acetylglucosamine-N-acetylmuramyl-(pentapeptide)pyrophosphoryl-undecaprenol N-acetylglucosamine transferase (rxn03405), EC 2.4.1.227
   UDP-N-acetylglucosamine + N-acetylmuramoyl-L-alanyl-D-glutamyl-L-lysyl-D-alanyl-D-alanine-diphosphoundecaprenol ⇌ UDP + Undecaprenyl-diphospho-N-acetylmuramoyl-(N-acetylglucosamine)-L-alanyl-D-glutamyl-L-lysyl-D-alanyl-D-alanine  (cytosol)

60. Undecaprenyl-diphospho-N-acetylmuramoyl-(N-acetylglucosamine)- (rxn03406), EC 6.3.1.2
   ATP + NH3 + Undecaprenyl-diphospho-N-acetylmuramoyl-(N-acetylglucosamine)-L-alanyl-D-glutamyl-L-lysyl-D-alanyl-D-alanine → ADP + Phosphate + H+ + Undecaprenyl-diphospho-N-acetylmuramoyl-(N-acetylglucosamine)-L-alanyl-D-glutaminyl-L-lysyl-D-alanyl-D-alanine  (cytosol)

61. UTP:Sedoheptulose 7-phosphate 1-phosphotransferase (rxn01347), EC 2.7.1.11
   UTP + Sedoheptulose7-phosphate → UDP + Sedoheptulose 1,7-bisphosphate  (cytosol)

62. UDP-N-acetylglucosamine diphosphorylase (rxn09486), EC 2.7.7.23
   UTP + N-Acetyl-D-glucosamine1-phosphate ⇌ PPi + UDP-N-acetyl-D-galactosamine  (cytosol)

63. UDP-N-acetyl-D-galactosamine:D-glucuronyl-N-acetyl-1,3-beta-D- (rxn06741), EC 2.4.1.175
   UDP-N-acetyl-D-galactosamine + D-Glucuronyl-N-acetyl-1,3-beta-D-galactosaminylproteoglycan ⇌ UDP + N-Acetyl-beta-D-galactosaminyl-1,4-beta-D-glucuronyl-N-acetyl-1,3- beta-D-galactosaminylproteoglycan  (cytosol)

64. UDP-N-acetyl-D-galactosamine pyrophosphohydrolase (periplasm) (rxn09340), EC 3.6.1.45
   H2O + UDP-N-acetyl-D-galactosamine → UMP + N-Acetyl-D-galactosamine 1-phosphate  (cytosol)

65. N-acetyl-D-galactosamine 1-phosphatase (periplasm) (rxn08035), EC 3.1.3.10
   H2O + N-Acetyl-D-galactosamine 1-phosphate → Phosphate + H+ + N-Acetyl-D-chondrosamine  (cytosol)

66. (S)-2-Aceto-2-hydroxybutanoate pyruvate-lyase (carboxylating) (rxn03194), EC 2.2.1.6
   2-Oxobutyrate + 2-Hydroxyethyl-ThPP → TPP + 2-Aceto-2-hydroxybutanoate  (cytosol)

67. D-xylulose-5-phosphate:thiamin diphosphate (rxn04676), EC 2.2.1.1, 2.2.1.3
   TPP + D-Xylulose5-phosphate ⇌ Glyceraldehyde3-phosphate + 2-(1,2-Dihydroxyethyl)-TPP  (cytosol)

68. D-Sedoheptulose-7-phosphate:thiamin diphosphate (rxn04678), EC 2.2.1.1
   TPP + Sedoheptulose7-phosphate ⇌ ribose-5-phosphate + 2-(1,2-Dihydroxyethyl)-TPP  (cytosol)

69. thiamin diphosphatase, extracellular (rxn09632), EC 3.1.3.2
   2 H2O + TPP → 2 Phosphate + 2 H+ + Thiamin  (cytosol)

70. CTP:Sedoheptulose 7-phosphate 1-phosphotransferase (rxn01346), EC 2.7.1.11
   CTP + Sedoheptulose7-phosphate → CDP + Sedoheptulose 1,7-bisphosphate  (cytosol)

71. CDP-diacylglycerol synthetase (n-C12:0) (rxn08306), EC 2.7.7.41
   CTP + 1,2-didodecanoyl-sn-glycerol 3-phosphate ⇌ PPi + CDP-1,2-didodecanoylglycerol  (cytosol)

72. Phosphatidylserine syntase (n-C12:0) (rxn09205), EC 2.7.8.8
   L-Serine + CDP-1,2-didodecanoylglycerol → CMP + H+ + phosphatidylserine didodecanoyl  (cytosol)

73. Phosphatidylserine decarboxylase (n-C12:0) (rxn09197), EC 4.1.1.65
   2 H+ + phosphatidylserine didodecanoyl ⇌ CO2 + phosphatidylethanolamine didodecanoyl  (cytosol)

74. CDP-diacylglycerol synthetase (n-C14:0) (rxn08307), EC 2.7.7.41
   CTP + 1,2-ditetradecanoyl-sn-glycerol 3-phosphate ⇌ PPi + CDP-1,2-ditetradecanoylglycerol  (cytosol)

75. Phosphatidylserine syntase (n-C14:0) (rxn09206), EC 2.7.8.8
   L-Serine + CDP-1,2-ditetradecanoylglycerol → CMP + H+ + phosphatidylserine ditetradecanoyl  (cytosol)

76. Phosphatidylserine decarboxylase (n-C14:0) (rxn09198), EC 4.1.1.65
   2 H+ + phosphatidylserine ditetradecanoyl ⇌ CO2 + phosphatidylethanolamine ditetradecanoyl  (cytosol)

77. CDP-diacylglycerol synthetase (n-C14:1) (rxn08308), EC 2.7.7.41
   CTP + 1,2-ditetradec-7-enoyl-sn-glycerol 3-phosphate ⇌ PPi + CDP-1,2-ditetradec-7-enoylglycerol  (cytosol)

78. Phosphatidylserine syntase (n-C14:1) (rxn09207), EC 2.7.8.8
   L-Serine + CDP-1,2-ditetradec-7-enoylglycerol → CMP + H+ + phosphatidylserine ditetradec-7-enoyl  (cytosol)

79. Phosphatidylserine decarboxylase (n-C14:1) (rxn09199), EC 4.1.1.65
   2 H+ + phosphatidylserine ditetradec-7-enoyl ⇌ CO2 + phosphatidylethanolamine ditetradec-7-enoyl  (cytosol)

80. CDP-diacylglycerol synthetase (n-C16:0) (rxn08309), EC 2.7.7.41
   CTP + 1,2-dihexadecanoyl-sn-glycerol 3-phosphate ⇌ PPi + CDP-1,2-dihexadecanoylglycerol  (cytosol)

81. Phosphatidylserine syntase (n-C16:0) (rxn09208), EC 2.7.8.8
   L-Serine + CDP-1,2-dihexadecanoylglycerol → CMP + H+ + phosphatidylserine dihexadecanoyl  (cytosol)

82. Phosphatidylserine decarboxylase (n-C16:0) (rxn09200), EC 4.1.1.65
   2 H+ + phosphatidylserine dihexadecanoyl ⇌ CO2 + phosphatidylethanolamine dihexadecanoyl  (cytosol)

83. CDP-diacylglycerol synthetase (n-C16:1) (rxn08310), EC 2.7.7.41
   CTP + 1,2-dihexadec-9-enoyl-sn-glycerol 3-phosphate ⇌ PPi + CDP-1,2-dihexadec-9-enoylglycerol  (cytosol)

84. Phosphatidylserine syntase (n-C16:1) (rxn09209), EC 2.7.8.8
   L-Serine + CDP-1,2-dihexadec-9-enoylglycerol → CMP + H+ + phosphatidylserine dihexadec-9-enoyl  (cytosol)

85. Phosphatidylserine decarboxylase (n-C16:1) (rxn09201), EC 4.1.1.65
   2 H+ + phosphatidylserine dihexadec-9-enoyl ⇌ CO2 + phosphatidylethanolamine dihexadec-9enoyl  (cytosol)

86. CDP-diacylglycerol synthetase (n-C18:0) (rxn08311), EC 2.7.7.41
   CTP + 1,2-dioctadecanoyl-sn-glycerol 3-phosphate ⇌ PPi + CDP-1,2-dioctadecanoylglycerol  (cytosol)

87. Phosphatidylserine syntase (n-C18:0) (rxn09210), EC 2.7.8.8
   L-Serine + CDP-1,2-dioctadecanoylglycerol → CMP + H+ + phosphatidylserine dioctadecanoyl  (cytosol)

88. Phosphatidylserine decarboxylase (n-C18:0) (rxn09202), EC 4.1.1.65
   2 H+ + phosphatidylserine dioctadecanoyl ⇌ CO2 + phosphatidylethanolamine dioctadecanoyl  (cytosol)

89. CDP-diacylglycerol synthetase (n-C18:1) (rxn08312), EC 2.7.7.41
   CTP + 1,2-dioctadec-11-enoyl-sn-glycerol 3-phosphate ⇌ PPi + CDP-1,2-dioctadec-11-enoylglycerol  (cytosol)

90. Phosphatidylserine syntase (n-C18:1) (rxn09211), EC 2.7.8.8
   L-Serine + CDP-1,2-dioctadec-11-enoylglycerol → CMP + H+ + phosphatidylserine dioctadec-11-enoyl  (cytosol)

91. Phosphatidylserine decarboxylase (n-C18:1) (rxn09203), EC 4.1.1.65
   2 H+ + phosphatidylserine dioctadec-11-enoyl ⇌ CO2 + phosphatidylethanolamine dioctadec-11-enoyl  (cytosol)

92. ribonucleoside-triphosphate reductase (CTP) (flavodoxin) (rxn09237)
   CTP + flavodoxin (reduced) ⇌ H2O + dCTP + flavodoxin (oxidized)  (cytosol)

93. flavodoxin reductase (NADPH) (rxn08519), EC 1.18.1.2
   NADPH + H+ + flavodoxin (oxidized) ⇌ NADP + flavodoxin (reduced)  (cytosol)

94. ribonucleoside-triphosphate reductase (ATP) (flavodoxin) (rxn09235)
   ATP + flavodoxin (reduced) ⇌ H2O + dATP + flavodoxin (oxidized)  (cytosol)

95. rxn90003, EC 2.7.2.3
   H+ + dATP + 3-Phosphoglycerate ⇌ dADP + 1,3-Bisphospho-D-glycerate  (cytosol)

96. rxn90002, EC 2.7.2.3
   H+ + 3-Phosphoglycerate + dGTP ⇌ 1,3-Bisphospho-D-glycerate + dGDP  (cytosol)

97. mevalonate kinase (ctp) (rxn09616), EC 2.7.1.36
   CTP + Mevalonic acid → CDP + 5-phosphomevalonate  (cytosol)

98. phosphopantothenate-cysteine ligase (rxn10003), EC 6.3.2.5
   CTP + L-Cysteine + 4-phosphopantothenate → Phosphate + H+ + CDP + (R)-4'-Phosphopantothenoyl-L-cysteine  (cytosol)

99. isoheptadecanoyl-phosphatidate cytidylyltransferase (rxn10220), EC 2.7.7.41
   CTP + 1,2-diisoheptadecanoyl-sn-glycerol 3-phosphate ⇌ PPi + CDP-1,2-diisoheptadecanoylglycerol  (cytosol)

100. isoheptadecanoyl-CDPdiacylglycerol-serine O-phosphatidyltransferase (rxn10226), EC 2.7.8.8
   L-Serine + CDP-1,2-diisoheptadecanoylglycerol → CMP + H+ + Diisoheptadecanoylphosphatidylserine  (cytosol)

101. anteisoheptadecanoyl-phosphatidate cytidylyltransferase (rxn10221), EC 2.7.7.41
   CTP + 1,2-dianteisoheptadecanoyl-sn-glycerol 3-phosphate ⇌ PPi + CDP-1,2-dianteisoheptadecanoylglycerol  (cytosol)

102. anteisoheptadecanoyl-CDPdiacylglycerol-serine O-phosphatidyltransferase (rxn10227), EC 2.7.8.8
   L-Serine + CDP-1,2-dianteisoheptadecanoylglycerol → CMP + H+ + Dianteisoheptadecanoylphosphatidylserine  (cytosol)

103. isotetradecanoyl-phosphatidate cytidylyltransferase (rxn10222), EC 2.7.7.41
   CTP + 1,2-diisotetradecanoyl-sn-glycerol 3-phosphate ⇌ PPi + CDP-1,2-diisotetradecanoylglycerol  (cytosol)

104. isotetradecanoyl-CDPdiacylglycerol-serine O-phosphatidyltransferase (rxn10228), EC 2.7.8.8
   L-Serine + CDP-1,2-diisotetradecanoylglycerol → CMP + H+ + Diisotetradecanoylphosphatidylserine  (cytosol)

105. isopentadecanoyl-phosphatidate cytidylyltransferase (rxn10223), EC 2.7.7.41
   CTP + 1,2-diisopentadecanoyl-sn-glycerol 3-phosphate ⇌ PPi + CDP-1,2-diisopentadecanoylglycerol  (cytosol)

106. isopentadecanoyl-CDPdiacylglycerol-serine O-phosphatidyltransferase (rxn10229), EC 2.7.8.8
   L-Serine + CDP-1,2-diisopentadecanoylglycerol → CMP + H+ + Diisopentadecanoylphosphatidylserine  (cytosol)

107. anteisopentadecanoyl-phosphatidate cytidylyltransferase (rxn10224), EC 2.7.7.41
   CTP + 1,2-dianteisopentadecanoyl-sn-glycerol 3-phosphate ⇌ PPi + CDP-1,2-dianteisopentadecanoylglycerol  (cytosol)

108. anteisopentadecanoyl-CDPdiacylglycerol-serine O-phosphatidyltransferase (rxn10230), EC 2.7.8.8
   L-Serine + CDP-1,2-dianteisopentadecanoylglycerol → CMP + H+ + Dianteisopentadecanoylphosphatidylserine  (cytosol)

109. isohexadecanoyl-phosphatidate cytidylyltransferase (rxn10225), EC 2.7.7.41
   CTP + 1,2-diisohexadecanoyl-sn-glycerol 3-phosphate ⇌ PPi + CDP-1,2-diisohexadecanoylglycerol  (cytosol)

110. isohexadecanoyl-CDPdiacylglycerol-serine O-phosphatidyltransferase (rxn10231), EC 2.7.8.8
   L-Serine + CDP-1,2-diisohexadecanoylglycerol → CMP + H+ + Diisohexadecanoylphosphatidylserine  (cytosol)

111. D-Glucose-6-phosphate ketol-isomerase (rxn00558), EC 5.3.1.9
   D-glucose-6-phosphate ⇌ D-fructose-6-phosphate  (cytosol)

112. 1L-myo-Inositol-1-phosphate lyase (isomerizing) (rxn00609), EC 5.5.1.4
   Inositol 1-phosphate ⇌ D-glucose-6-phosphate  (cytosol)

113. Glycerophosphodiester glycerophosphohydrolase (rxn00622), EC 3.1.4.46
   H2O + Glycerophosphodiester → Alcohol + Glycerol-3-phosphate  (cytosol)

114. thiol-containing-reductant:hydroperoxide oxidoreductase (rxn12013), EC 1.11.1.15
   H2O + Alcohol + R-S-S-R → 2 RSH + ROOH  (cytosol)

115. thiol-containing-reductant:hydroperoxide oxidoreductase (rxn07199), EC 1.11.1.15
   2 RSH + ROOH ⇌ H2O + ROH + R-S-S-R  (cytosol)

116. Glycerone phosphate phosphohydrolase (alkaline optimum) (rxn00743), EC 3.1.3.1
   H2O + Glycerone-phosphate → Phosphate + H+ + Glycerone  (cytosol)

117. D-Galactose:NAD+ 1-oxidoreductase (rxn00809), EC 1.1.1.21
   NADH + Dulcose → NAD + 3 H+ + Galactose  (cytosol)

118. aldose-1-epimerase (rxn08582), EC 5.1.3.3
   beta D-Galactose ⇌ Galactose  (cytosol)

119. D-Galactose:NADP+ 1-oxidoreductase (rxn00811), EC 1.1.1.21
   NADPH + Dulcose → NADP + 3 H+ + Galactose  (cytosol)

120. 2-Methylpropanoyl-CoA CoA-carbonylmutase (rxn00877), EC 5.4.99.13
   Isobutyryl-CoA ⇌ Butyryl-CoA  (cytosol)

121. sn-Glycero-3-phospho-1-inositol glycerophosphohydrolase (rxn00889), EC 3.1.4.44, 3.1.4.46
   H2O + sn-glycero-3-Phospho-1-inositol → Glycerol-3-phosphate + L-Inositol  (cytosol)

122. Phenol sulfate sulfohydrolase (rxn00925), EC 3.1.6.1
   H2O + Arylsulfate → Sulfate + H+ + Phenol  (cytosol)

123. S-(5-deoxy-D-ribos-5-yl)-L-homocysteine homocysteine-lyase (rxn00955), EC 4.4.1.21
   H2O + S-Ribosylhomocysteine → D-Ribose + Homocysteine  (cytosol)

124. ATP:cellobiose 6-phosphotransferase (rxn01049), EC 2.7.1.85
   ATP + CELB → ADP + cellobiose 6-phoshate  (cytosol)

125. Cellobiose 2-epimerase (rxn01052), EC 5.1.3.11
   CELB ⇌ D-Glucosyl-D-mannose  (cytosol)

126. alpha-D-Glucosiduronate glucuronohydrolase (rxn01078), EC 3.2.1.139
   H2O + alpha-D-Glucuronoside → Alcohol + Glucuronate  (cytosol)

127. Bilirubin beta-diglucuronide glucuronosohydrolase (rxn11641), EC 1.-.-.-, 3.2.1.31
   2 H2O + 6 H+ + Bilirubin-bisglucuronoside + Donor ⇌ 2 Glucuronate + D-Urobilinogen + Oxidized donor  (cytosol)

128. Lactose 6-phosphate galactohydrolase (rxn01228), EC 3.2.1.23
   H2O + Lactose-6-phosphate → Phosphate + H+ + LACT  (cytosol)

129. Lactose galactohydrolase (rxn00816), EC 3.2.1.108, 3.2.1.23
   H2O + LACT → D-Glucose + Galactose  (cytosol)

130. xylose isomerase (rxn00223), EC 5.3.1.5
   D-Glucose ⇌ D-Fructose  (cytosol)

131. ATP:D-fructose 6-phosphotransferase (rxn00547), EC 2.7.1.1, 2.7.1.4
   ATP + D-Fructose → ADP + D-fructose-6-phosphate  (cytosol)

132. Amylomaltase (maltohexaose) (rxn08129), EC 2.4.1.25
   Maltose + Maltohexaose ⇌ D-Glucose + Maltoheptaose  (cytosol)

133. Glucokinase (rxn09502), EC 2.7.1.2
   ATP + D-Glucose → ADP + beta-D-Glucose 6-phosphate  (cytosol)

134. beta-glucosidase (methyl-alpha-D-glucoside) (rxn09978), EC 3.2.1.21
   H2O + alpha-Methyl-D-glucoside ⇌ D-Glucose + Methanol  (cytosol)

135. beta-glucosidase (rxn09979), EC 3.2.1.21
   H2O + beta-Methylglucoside ⇌ D-Glucose + Methanol  (cytosol)

136. Protein-L-glutamate-O4-methyl-ester acylhydrolase (rxn06196), EC 3.1.1.61
   H2O + Protein glutamate methyl ester ⇌ H+ + Methanol + Protein glutamate  (cytosol)

137. S-Adenosyl-L-methionine:protein-L-glutamate O-methyltransferase (rxn06195), EC 2.1.1.80
   S-Adenosyl-L-methionine + Protein glutamate → S-Adenosyl-homocysteine + Protein glutamate methyl ester  (cytosol)

138. butanoate:NAD+ delta2-oxidoreductase (rxn01237), EC 1.3.1.31
   NADH + H+ + 2-Butenoate → NAD + Butyrate  (cytosol)

139. N-Acyl-O-acetylneuraminate O-acetylesterase (rxn01321), EC 3.1.1.53
   H2O + N-Acetyl-O-acetylneuraminate → Acetate + H+ + Neu5Ac  (cytosol)

140. Pyrimidine-5'-nucleotide phosphoribo(deoxyribo)hydrolase (rxn01562), EC 3.2.2.10
   H2O + Pyrimidine 5'-nucleotide → 3 H+ + ribose-5-phosphate + Pyrimidine  (cytosol)

141. Purine nucleoside:orthophosphate ribosyltransferase (rxn01684), EC 2.4.2.1
   Phosphate + H+ + Nebularine ⇌ Purine + Ribose 1-phosphate  (cytosol)

142. Shikimate:NADP+ 5-oxidoreductase (rxn01741), EC 1.1.1.25
   NADPH + H+ + 5-Dehydroshikimate → NADP + Shikimate  (cytosol)

143. Lactaldehyde:NAD+ 1-oxidoreductase (rxn01835), EC 1.1.1.21
   NADH + H+ + 2-Oxopropanal → NAD + Lactaldehyde  (cytosol)

144. Propane-1,2-diol:NAD+ 1-oxidoreductase (rxn01879), EC 1.1.1.21
   NADPH + H+ + Lactaldehyde → NADP + 1,2-Propanediol  (cytosol)

145. 2-Acyl-sn-glycero-3-phosphocholine acylhydrolase (rxn01982), EC 3.1.1.5
   H2O + 3-Lysolecithin → Carboxylic acid + H+ + Glycerophosphocholine  (cytosol)

146. D-O-Phosphoserine phosphohydrolase (rxn02046), EC 3.1.3.3
   H2O + D-O-Phosphoserine → Phosphate + H+ + D-Serine  (cytosol)

147. dTDPglucose 4-epimerase (rxn02138), EC 5.1.3.2
   dTDPglucose ⇌ dTDP-galactose  (cytosol)

148. 2-Acetolactate methylmutase (rxn02187), EC 5.4.99.3, 1.1.1.86
   2-Oxo-3-hydroxyisovalerate → ALCTT  (cytosol)

149. 3'-Ribonucleotide phosphohydrolase (rxn02195), EC 3.1.3.6
   H2O + 3'-Ribonucleotide → Phosphate + H+ + Ribonucleoside  (cytosol)

150. Nucleoside-2',3'-cyclic-phosphate 3'-nucleotidohydrolase (rxn02454), EC 3.1.4.16
   H2O + 2',3'-Cyclic nucleotide → Nucleoside 3'-phosphate  (cytosol)

151. Hydrogen selenide:NADP+ oxidoreductase (rxn02570), EC 1.8.1.2
   4 NADPH + 2 H+ + Selenite → 3 H2O + 4 NADP + Selenide  (cytosol)

152. Galactosylglycerol galactohydrolase (rxn02581), EC 3.2.1.23
   H2O + Galactosylglycerol → Glycerol + Galactose  (cytosol)

153. (S,S)-Butane-2,3-diol:NAD+ oxidoreductase (rxn02632), EC 1.1.1.76
   NAD + (S,S)-2,3-Butanediol ⇌ NADH + H+ + (S)-Acetoin  (cytosol)

154. Digalactosylceramide galactohydrolase (rxn02822), EC 3.2.1.22
   H2O + Digalactosylceramide → Galactose + Cerebroside  (cytosol)

155. L-Glutaminyl-peptide gamma-gluramyltransferase (cyclizing) (rxn02849), EC 2.3.2.5
   H+ + L-Glutaminyl-peptide → NH3 + 5-Oxoprolyl-peptide  (cytosol)

156. N-Acetylmuramoyl-Ala amidohydrolase (rxn02875), EC 3.5.1.28
   H2O + N-Acetylmuramoyl-Ala ⇌ L-Alanine + N-Acetyl-D-muramoate  (cytosol)

157. N-Acetylmuramoyl-Ala amidohydrolase (rxn14346), EC 3.5.1.28
   H2O + N-Acetylmuramoyl-Ala ⇌ L-Alanine + N-Acetylmuramate  (cytosol)

158. O-Succinylbenzoyl-CoA 1,4-dihydroxy-2-naphthoate-lyase (rxn02898), EC 4.1.3.36
   Succinylbenzoyl-CoA → CoA + 1-4-Dihydroxy-2-naphthoate  (cytosol)

159. Trihexosylceramide N-acetylhexosaminohydrolase (rxn02922), EC 3.2.1.52
   H2O + Globoside → N-Acetyl-D-chondrosamine + Trihexosylceramide  (cytosol)

160. 3-Phospho-D-erythronate hydro-lyase (rxn02936), EC 4.2.1.11
   3-Phospho-D-erythronate ⇌ H2O + Phosphoenol-4-deoxy-3-tetrulosonate  (cytosol)

161. (S)-4-Amino-5-oxopentanoate:NADP+ 5-oxidoreductase (rxn02990), EC 1.2.1.41
   NADP + Phosphate + L-Glutamate1-semialdehyde ⇌ NADPH + L-Glutamyl 1-phosphate  (cytosol)

162. Androstan-3alpha,17beta-diol:NAD+ oxidoreductase (rxn03008), EC 1.1.1.53
   NADH + H+ + Androstanolone → NAD + Androstan-3alpha,17beta-diol  (cytosol)

163. Glycoprotein-N-acetyl-D-glucosaminyl-phospho-D-mannose (rxn03036), EC 3.1.4.45
   H2O + Glycoprotein N-acetyl-D-glucosaminyl-phospho-D-mannose → N-Acetyl-D-glucosamine + Glycoprotein phospho-D-mannose  (cytosol)